Transport reactions in Homo sapiens (part 5 of 21)
Subsystem of blankName (saracardoso/Metabolic_Models), a genome-scale metabolic model of Homo sapiens. It holds 4034 reactions and 586 genes.

reaction | equation | compartment | EC | gene rule | PMID
MAR05113 | alanine [cytosol] => alanine [mitochondria] | several | - | SFXN1 | 30442778 Closed in the default model.
MAR04790 | alanine [cytosol] => alanine [peroxisome] | several | - | - | - Closed in the default model.
MAR00066: L-Alanine Reversible Transport via Proton Symport, Lysosomal | alanine [lysosome] + H+ [lysosome] <=> alanine [cytosol] + H+ [cytosol] | several | - | SLC36A1 | 11390972, 11959859
MAR06891: Transport of L-Cystine in Exchange of L-Alanine by B0, +At Transporter | alanine [cytosol] + cystine [extracellular] => alanine [extracellular] + cystine [cytosol] | several | - | SLC7A9 and SLC3A1 | 10958334, 19184091, 18195088, 11546643 Closed in the default model.
MAR09605 | alanine [extracellular] + H+ [cytosol] + Na+ [extracellular] => alanine [cytosol] + H+ [extracellular] + Na+ [cytosol] | several | - | SLC38A5 | - Closed in the default model.
MAR06863: Transport of Alanine by Y+Lat1 Or Y+Lat2 with Symporter of H | alanine [extracellular] + arginine [cytosol] + H+ [extracellular] => alanine [cytosol] + arginine [extracellular] + H+ [cytosol] | several | - | (SLC7A6 and SLC3A2) or (SLC7A7 and SLC3A2) | 11546643, 18195088
MAR05068 | arginine [extracellular] => arginine [cytosol] | several | - | SLC7A2 or SLC38A4 or SLC7A1 or SLC7A3 | 17466261, 7718542, 10049700, 10072483, 10391915, 10574970, 11004451, 11311135, 11389679, 11557028, 11564694, 11742812, 11827462, 12117417, 12824232, 14574404, 14770310, 7690540, 9751058, 9759917, 12883891, 16288981, 1904693, 4424190, 6432599, 9868191, 15465786, 16082501 Closed in the default model.
MAR05578 | arginine [cytosol] + lysine [extracellular] <=> arginine [extracellular] + lysine [cytosol] | several | - | SLC7A6 or SLC7A5 or SLC3A2 | 14770309, 14770310
MAR05582 | arginine [cytosol] + ornithine [extracellular] <=> arginine [extracellular] + ornithine [cytosol] | several | - | SLC7A6 or SLC7A5 | 14770309, 14770310
MAR05583 | arginine [cytosol] + histidine [extracellular] <=> arginine [extracellular] + histidine [cytosol] | several | - | SLC7A6 or SLC7A5 | 14770309, 14770310
MAR05584 | arginine [cytosol] + citrulline [extracellular] <=> arginine [extracellular] + citrulline [cytosol] | several | - | SLC7A6 or SLC7A5 | 14770309, 14770310
MAR05923 | arginine [extracellular] + glycine [cytosol] => arginine [cytosol] + glycine [extracellular] | several | - | SLC7A9 and SLC7A6 and SLC3A1 | 14770309, 14770310 Closed in the default model.
MAR05828 | arginine [cytosol] + glycine [extracellular] + Na+ [extracellular] => arginine [extracellular] + glycine [cytosol] + Na+ [cytosol] | several | - | SLC7A6 | 14770309, 14770310
MAR05925 | arginine [extracellular] + glutamine [cytosol] => arginine [cytosol] + glutamine [extracellular] | several | - | SLC7A9 and SLC7A6 and SLC3A1 | 14770309, 14770310 Closed in the default model.
MAR05838 | arginine [cytosol] + glutamine [extracellular] + Na+ [extracellular] => arginine [extracellular] + glutamine [cytosol] + Na+ [cytosol] | several | - | SLC7A6 | 14770309, 14770310
MAR05926 | arginine [extracellular] + serine [cytosol] => arginine [cytosol] + serine [extracellular] | several | - | SLC7A9 and SLC7A6 and SLC3A1 | 14770309, 14770310 Closed in the default model.
MAR05843 | arginine [cytosol] + Na+ [extracellular] + serine [extracellular] => arginine [extracellular] + Na+ [cytosol] + serine [cytosol] | several | - | SLC7A6 | 14770309, 14770310
MAR05927 | arginine [extracellular] + methionine [cytosol] => arginine [cytosol] + methionine [extracellular] | several | - | SLC7A9 and SLC7A6 and SLC3A1 | 14770309, 14770310 Closed in the default model.
MAR05848 | arginine [cytosol] + methionine [extracellular] + Na+ [extracellular] => arginine [extracellular] + methionine [cytosol] + Na+ [cytosol] | several | - | SLC7A6 | 14770309, 14770310
MAR05928 | arginine [extracellular] + tryptophan [cytosol] => arginine [cytosol] + tryptophan [extracellular] | several | - | SLC7A9 and SLC7A6 and SLC3A1 | 14770309, 14770310 Closed in the default model.
MAR05853 | arginine [cytosol] + Na+ [extracellular] + tryptophan [extracellular] => arginine [extracellular] + Na+ [cytosol] + tryptophan [cytosol] | several | - | SLC7A6 | 14770309, 14770310
MAR05929 | arginine [extracellular] + phenylalanine [cytosol] => arginine [cytosol] + phenylalanine [extracellular] | several | - | SLC7A9 and SLC7A6 and SLC3A1 | 14770309, 14770310 Closed in the default model.
MAR05858 | arginine [cytosol] + Na+ [extracellular] + phenylalanine [extracellular] => arginine [extracellular] + Na+ [cytosol] + phenylalanine [cytosol] | several | - | SLC7A6 | 14770309, 14770310
MAR05930 | arginine [extracellular] + tyrosine [cytosol] => arginine [cytosol] + tyrosine [extracellular] | several | - | SLC7A9 and SLC7A6 and SLC3A1 | 14770309, 14770310 Closed in the default model.
MAR05863 | arginine [cytosol] + Na+ [extracellular] + tyrosine [extracellular] => arginine [extracellular] + Na+ [cytosol] + tyrosine [cytosol] | several | - | SLC7A6 | 14770309, 14770310
MAR05931 | arginine [extracellular] + cysteine [cytosol] => arginine [cytosol] + cysteine [extracellular] | several | - | SLC7A9 and SLC7A6 and SLC3A1 | 14770309, 14770310 Closed in the default model.
MAR05868 | arginine [cytosol] + cysteine [extracellular] + Na+ [extracellular] => arginine [extracellular] + cysteine [cytosol] + Na+ [cytosol] | several | - | SLC7A6 | 14770309, 14770310
MAR05932 | arginine [extracellular] + leucine [cytosol] => arginine [cytosol] + leucine [extracellular] | several | - | SLC7A9 and SLC7A6 and SLC3A1 | 14770309, 14770310 Closed in the default model.
MAR05873 | arginine [cytosol] + leucine [extracellular] + Na+ [extracellular] => arginine [extracellular] + leucine [cytosol] + Na+ [cytosol] | several | - | SLC7A6 or SLC7A7 or SLC3A2 | 14770309, 14770310 Closed in the default model.
MAR05933 | arginine [extracellular] + proline [cytosol] => arginine [cytosol] + proline [extracellular] | several | - | SLC7A9 and SLC7A6 and SLC3A1 | 14770309, 14770310 Closed in the default model.
MAR05878 | arginine [cytosol] + Na+ [extracellular] + proline [extracellular] => arginine [extracellular] + Na+ [cytosol] + proline [cytosol] | several | - | SLC7A6 | 14770309, 14770310
MAR05934 | arginine [extracellular] + asparagine [cytosol] => arginine [cytosol] + asparagine [extracellular] | several | - | SLC7A9 and SLC7A6 and SLC3A1 | 14770309, 14770310 Closed in the default model.
MAR05883 | arginine [cytosol] + asparagine [extracellular] + Na+ [extracellular] => arginine [extracellular] + asparagine [cytosol] + Na+ [cytosol] | several | - | SLC7A6 | 14770309, 14770310
MAR05935 | arginine [extracellular] + valine [cytosol] => arginine [cytosol] + valine [extracellular] | several | - | SLC7A9 and SLC7A6 and SLC3A1 | 14770309, 14770310 Closed in the default model.
MAR05888 | arginine [cytosol] + Na+ [extracellular] + valine [extracellular] => arginine [extracellular] + Na+ [cytosol] + valine [cytosol] | several | - | SLC7A6 | 14770309, 14770310
MAR05936 | arginine [extracellular] + threonine [cytosol] => arginine [cytosol] + threonine [extracellular] | several | - | SLC7A9 and SLC7A6 and SLC3A1 | 14770309, 14770310 Closed in the default model.
MAR05893 | arginine [cytosol] + Na+ [extracellular] + threonine [extracellular] => arginine [extracellular] + Na+ [cytosol] + threonine [cytosol] | several | - | SLC7A6 | 14770309, 14770310
MAR05937 | arginine [extracellular] + homoserine [cytosol] => arginine [cytosol] + homoserine [extracellular] | several | - | SLC7A9 and SLC7A6 and SLC3A1 | 14770309, 14770310 Closed in the default model.
MAR05898 | arginine [cytosol] + homoserine [extracellular] + Na+ [extracellular] => arginine [extracellular] + homoserine [cytosol] + Na+ [cytosol] | several | - | SLC7A6 | 14770309, 14770310
MAR05938 | arginine [extracellular] + isoleucine [cytosol] => arginine [cytosol] + isoleucine [extracellular] | several | - | SLC7A9 and SLC7A6 and SLC3A1 | 14770309, 14770310 Closed in the default model.
MAR05903 | arginine [cytosol] + isoleucine [extracellular] + Na+ [extracellular] => arginine [extracellular] + isoleucine [cytosol] + Na+ [cytosol] | several | - | SLC7A6 | 14770309, 14770310
MAR08629 | arginine [extracellular] + Na+ [extracellular] => arginine [cytosol] + Na+ [cytosol] | several | - | SLC6A14 | - Closed in the default model.
MAR06299 | arginine [cytosol] + lysine [mitochondria] + H+ [inner mitochondria] => arginine [mitochondria] + H+ [mitochondria] + lysine [cytosol] | several | - | SLC25A2 | 14598172 Closed in the default model.
MAR06300 | arginine [mitochondria] + lysine [cytosol] + H+ [inner mitochondria] => arginine [cytosol] + H+ [mitochondria] + lysine [mitochondria] | several | - | SLC25A2 | 14598172 Closed in the default model.
MAR06308 | arginine [cytosol] + ornithine [mitochondria] + H+ [inner mitochondria] => arginine [mitochondria] + H+ [mitochondria] + ornithine [cytosol] | several | - | SLC25A15 or SLC25A2 | 14598172 Closed in the default model.
MAR06307 | arginine [mitochondria] + ornithine [cytosol] + H+ [inner mitochondria] => arginine [cytosol] + H+ [mitochondria] + ornithine [mitochondria] | several | - | SLC25A15 or SLC25A2 | 14598172 Closed in the default model.
MAR06310 | arginine [cytosol] + histidine [mitochondria] + H+ [inner mitochondria] => arginine [mitochondria] + H+ [mitochondria] + histidine [cytosol] | several | - | SLC25A2 | 14598172 Closed in the default model.
MAR06309 | arginine [mitochondria] + H+ [cytosol] + histidine [cytosol] => arginine [cytosol] + H+ [mitochondria] + histidine [mitochondria] | several | - | SLC25A2 | 14598172 Closed in the default model.
MAR06312 | arginine [cytosol] + citrulline [mitochondria] + H+ [inner mitochondria] => arginine [mitochondria] + citrulline [cytosol] + H+ [mitochondria] | several | - | SLC25A2 | 14598172 Closed in the default model.
MAR06311 | arginine [mitochondria] + citrulline [cytosol] + H+ [cytosol] => arginine [cytosol] + citrulline [mitochondria] + H+ [mitochondria] | several | - | SLC25A2 | 14598172 Closed in the default model.
MAR06323 | arginine [cytosol] + H+ [inner mitochondria] => arginine [mitochondria] + H+ [mitochondria] | several | - | SLC25A15 or SLC25A2 | 14598172, 18406340 Closed in the default model.
MAR06324 | arginine [mitochondria] + H+ [cytosol] => arginine [cytosol] + H+ [mitochondria] | several | - | SLC25A15 or SLC25A2 | 14598172, 8132483 Closed in the default model.
MAR00079: Arginine Mitochondrial Transport via Ornithine Carrier | arginine [cytosol] + H+ [mitochondria] => arginine [mitochondria] + H+ [cytosol] | several | 4.3.2.1 | SLC25A15 or SLC25A2 | 14598172 Closed in the default model.
MAR06897: Transport of Glutamine by Y+Lat1 Or Y+Lat2 with Symporter of H | arginine [cytosol] + glutamine [extracellular] + H+ [extracellular] => arginine [extracellular] + glutamine [cytosol] + H+ [cytosol] | several | - | (SLC7A6 and SLC3A2) or (SLC7A7 and SLC3A2) | 11546643, 18195088
MAR09592 | arginine [extracellular] + chloride [extracellular] + 2 Na+ [extracellular] => arginine [cytosol] + chloride [cytosol] + 2 Na+ [cytosol] | several | - | SLC6A9 or SLC6A14 | - Closed in the default model.
MAR07102: Transport of L-Histidine by Y+Lat1 Or Y+Lat2 Transporters | arginine [cytosol] + histidine [extracellular] + Na+ [extracellular] => arginine [extracellular] + histidine [cytosol] + Na+ [cytosol] | several | - | (SLC7A6 and SLC3A2) or (SLC7A7 and SLC3A2) | 11546643, 18195088
MAR09871: Arginine Transport by B0At3 | arginine [extracellular] + chloride [extracellular] + Na+ [extracellular] => arginine [cytosol] + chloride [cytosol] + Na+ [cytosol] | several | - | CLTRN and SLC6A18 | - Closed in the default model.
MAR07105: Transport of Histidine by Y+Lat1 Or Y+Lat2 with Symporter of H | arginine [cytosol] + H+ [extracellular] + histidine [extracellular] => arginine [extracellular] + H+ [cytosol] + histidine [cytosol] | several | - | (SLC7A6 and SLC3A2) or (SLC7A7 and SLC3A2) | 11546643, 18195088
MAR11804: Putrescine Export via Putrescine/Arginine Exchanger | arginine [extracellular] + putrescine [cytosol] => arginine [cytosol] + putrescine [extracellular] | several | 3.6.3.44 | SLC7A7 and SLC3A2 | -
MAR07151: Transport of Leucine by Y+Lat1 Or Y+Lat2 with Symporter of H | arginine [cytosol] + H+ [extracellular] + leucine [extracellular] => arginine [extracellular] + H+ [cytosol] + leucine [cytosol] | several | - | (SLC7A6 and SLC3A2) or (SLC7A7 and SLC3A2) | 11546643, 18195088
MAR11810: Transport by Y+Lat-2 into Extracellular Space | arginine [extracellular] + N1-acetylspermidine [cytosol] => arginine [cytosol] + N1-acetylspermidine [extracellular] | several | - | SLC7A6 and SLC3A2 | 18660501
MAR07153: Transport of Methionine by Y+Lat1 Or Y+Lat2 with Symporter of H | arginine [cytosol] + H+ [extracellular] + methionine [extracellular] => arginine [extracellular] + H+ [cytosol] + methionine [cytosol] | several | - | (SLC7A6 and SLC3A2) or (SLC7A7 and SLC3A2) | 11546643, 18195088
MAR05073 | methionine [cytosol] => methionine [extracellular] | several | - | (SLC7A8 and SLC3A2) or SLC7A2 or SLC7A5 or SLC36A1 or SLC7A1 or SLC43A1 or SLC7A7 or SLC7A3 or SLC43A2 | 12930836, 16288981, 911815, 10049700, 10574970, 11389679, 11557028, 11564694, 12824232, 14574404 Closed in the default model.
MAR05324 | methionine [extracellular] + Na+ [extracellular] => methionine [cytosol] + Na+ [cytosol] | several | - | SLC6A15 or SLC38A1 or SLC38A2 or SLC38A4 or SLC6A19 or SLC22A5 or SLC6A14 | 12845534 Closed in the default model.
MAR05461 | glycine [cytosol] + methionine [extracellular] <=> glycine [extracellular] + methionine [cytosol] | several | - | SLC7A5 | 14770309, 14770310
MAR05076 | glycine [extracellular] => glycine [cytosol] | several | - | (SLC7A8 and SLC3A2) or SLC7A2 or SLC7A5 or SLC36A1 or SLC7A10 or SLC7A1 or SLC43A1 or SLC7A7 or SLC6A18 or SLC7A3 or SLC43A2 | 12930836, 16288981, 911815, 10049700, 10574970, 11389679, 11557028, 11564694, 12824232, 14574404 Closed in the default model.
MAR05459 | glutamine [cytosol] + glycine [extracellular] <=> glutamine [extracellular] + glycine [cytosol] | several | - | SLC7A5 | 14770309, 14770310
MAR05308 | glutamine [extracellular] + Na+ [extracellular] => glutamine [cytosol] + Na+ [cytosol] | several | - | SLC6A15 or SLC1A5 or SLC38A1 or SLC38A2 or SLC38A4 or SLC6A19 or SLC6A14 | 12845534, 10823827, 11452978, 15632147 Closed in the default model.
MAR05078 | glutamine [cytosol] => glutamine [extracellular] | several | - | (SLC7A8 and SLC3A2) or SLC7A2 or SLC7A5 or SLC36A1 or SLC7A1 or SLC43A1 or SLC7A7 or SLC7A3 or SLC43A2 | 12930836, 16288981, 911815, 10049700, 10574970, 11389679, 11557028, 11564694, 12824232, 14574404 Closed in the default model.
MAR05310 | glutamine [extracellular] + H+ [cytosol] + 2 Na+ [extracellular] => glutamine [cytosol] + H+ [extracellular] + 2 Na+ [cytosol] | several | - | SLC38A5 or SLC38A3 | - Closed in the default model.
MAR05487 | glutamine [cytosol] + serine [extracellular] <=> glutamine [extracellular] + serine [cytosol] | several | - | SLC7A5 or SLC7A10 or SLC3A2 | 14770309, 14770310
MAR05488 | glutamine [cytosol] + methionine [extracellular] <=> glutamine [extracellular] + methionine [cytosol] | several | - | SLC7A5 | 14770309, 14770310
MAR05489 | glutamine [cytosol] + tryptophan [extracellular] <=> glutamine [extracellular] + tryptophan [cytosol] | several | - | SLC7A5 | 14770309, 14770310
MAR05490 | glutamine [cytosol] + phenylalanine [extracellular] <=> glutamine [extracellular] + phenylalanine [cytosol] | several | - | SLC7A5 | 14770309, 14770310
MAR05491 | glutamine [cytosol] + tyrosine [extracellular] <=> glutamine [extracellular] + tyrosine [cytosol] | several | - | SLC7A5 | 14770309, 14770310
MAR05492 | cysteine [cytosol] + glutamine [extracellular] <=> cysteine [extracellular] + glutamine [cytosol] | several | - | (SLC7A10 and SLC3A2) or (SLC7A5 and SLC3A2) | 14770309, 14770310
MAR05084 | cysteine [extracellular] => cysteine [cytosol] | several | - | (SLC7A8 and SLC3A2) or SLC7A2 or SLC7A5 or SLC36A1 or SLC7A10 or SLC7A1 or SLC43A1 or SLC7A7 or SLC7A3 or SLC43A2 | 12930836, 16288981, 911815, 10049700, 10574970, 11389679, 11557028, 11564694, 12824232, 14574404 Closed in the default model.
MAR05465 | cysteine [cytosol] + glycine [extracellular] <=> cysteine [extracellular] + glycine [cytosol] | several | - | (SLC7A8 and SLC3A2) or SLC7A5 | 14770309, 14770310
MAR05504 | cysteine [cytosol] + serine [extracellular] <=> cysteine [extracellular] + serine [cytosol] | several | - | SLC7A5 | 14770309, 14770310
MAR05515 | cysteine [cytosol] + methionine [extracellular] <=> cysteine [extracellular] + methionine [cytosol] | several | - | SLC7A5 | 14770309, 14770310
MAR05525 | cysteine [cytosol] + tryptophan [extracellular] <=> cysteine [extracellular] + tryptophan [cytosol] | several | - | SLC7A5 | 14770309, 14770310
MAR05542 | cysteine [cytosol] + tyrosine [extracellular] <=> cysteine [extracellular] + tyrosine [cytosol] | several | - | SLC7A5 | 14770309, 14770310
MAR05550 | cysteine [extracellular] + leucine [cytosol] => cysteine [cytosol] + leucine [extracellular] | several | - | SLC7A9 and SLC3A1 | 14770309, 14770310 Closed in the default model.
MAR05534 | cysteine [cytosol] + phenylalanine [extracellular] => cysteine [extracellular] + phenylalanine [cytosol] | several | - | SLC7A5 or ABCA1 | 14770309, 14770310 Closed in the default model.
MAR05551 | cysteine [cytosol] + proline [extracellular] <=> cysteine [extracellular] + proline [cytosol] | several | - | SLC7A5 | 14770309, 14770310
MAR05552 | asparagine [cytosol] + cysteine [extracellular] <=> asparagine [extracellular] + cysteine [cytosol] | several | - | SLC7A5 | 14770309, 14770310
MAR05088 | asparagine [extracellular] => asparagine [cytosol] | several | - | (SLC7A8 and SLC3A2) or SLC7A2 or SLC7A5 or SLC36A1 or SLC7A1 or SLC43A1 or SLC7A7 or SLC7A3 or SLC43A2 | 12930836, 16288981, 911815, 10049700, 10574970, 11389679, 11557028, 11564694, 12824232, 14574404 Closed in the default model.
MAR05468 | asparagine [cytosol] + glycine [extracellular] <=> asparagine [extracellular] + glycine [cytosol] | several | - | SLC7A5 | 14770309, 14770310
MAR05311 | asparagine [extracellular] + Na+ [extracellular] => asparagine [cytosol] + Na+ [cytosol] | several | - | SLC6A15 or SLC38A1 or SLC38A2 or SLC38A4 or SLC6A14 | 12845534, 10823827, 11452978, 15632147 Closed in the default model.
MAR05495 | asparagine [cytosol] + glutamine [extracellular] <=> asparagine [extracellular] + glutamine [cytosol] | several | - | SLC7A5 | 14770309, 14770310
MAR05313 | asparagine [extracellular] + H+ [cytosol] + 2 Na+ [extracellular] => asparagine [cytosol] + H+ [extracellular] + 2 Na+ [cytosol] | several | - | SLC38A5 or SLC38A3 | - Closed in the default model.
MAR05507 | asparagine [cytosol] + serine [extracellular] <=> asparagine [extracellular] + serine [cytosol] | several | - | SLC7A5 | 14770309, 14770310
MAR05518 | asparagine [cytosol] + methionine [extracellular] <=> asparagine [extracellular] + methionine [cytosol] | several | - | SLC7A5 | 14770309, 14770310
MAR05545 | asparagine [cytosol] + tyrosine [extracellular] <=> asparagine [extracellular] + tyrosine [cytosol] | several | - | SLC7A5 | 14770309, 14770310
MAR05558 | asparagine [cytosol] + leucine [extracellular] <=> asparagine [extracellular] + leucine [cytosol] | several | - | SLC7A5 | 14770309, 14770310
MAR05563 | asparagine [cytosol] + proline [extracellular] <=> asparagine [extracellular] + proline [cytosol] | several | - | SLC7A5 | 14770309, 14770310
MAR05568 | asparagine [cytosol] + valine [extracellular] <=> asparagine [extracellular] + valine [cytosol] | several | - | SLC7A5 | 14770309, 14770310
MAR05569 | asparagine [cytosol] + threonine [extracellular] <=> asparagine [extracellular] + threonine [cytosol] | several | - | SLC7A5 | 14770309, 14770310
MAR05570 | asparagine [cytosol] + homoserine [extracellular] <=> asparagine [extracellular] + homoserine [cytosol] | several | - | SLC7A5 | 14770309, 14770310
MAR05571 | asparagine [cytosol] + isoleucine [extracellular] <=> asparagine [extracellular] + isoleucine [cytosol] | several | - | SLC7A5 | 14770309, 14770310
MAR05752 | asparagine [extracellular] + glycine [cytosol] + Na+ [extracellular] => asparagine [cytosol] + glycine [extracellular] + Na+ [cytosol] | several | - | SLC7A6 | 14770309, 14770310
MAR05528 | asparagine [cytosol] + tryptophan [extracellular] => asparagine [extracellular] + tryptophan [cytosol] | several | - | SLC7A5 or ABCA1 | 14770309, 14770310 Closed in the default model.
MAR05754 | asparagine [extracellular] + glutamine [cytosol] + Na+ [extracellular] => asparagine [cytosol] + glutamine [extracellular] + Na+ [cytosol] | several | - | SLC7A6 or SLC1A5 | 14770309, 14770310
MAR05537 | asparagine [cytosol] + phenylalanine [extracellular] => asparagine [extracellular] + phenylalanine [cytosol] | several | - | SLC7A5 or ABCA1 | 14770309, 14770310 Closed in the default model.
MAR05755 | asparagine [extracellular] + Na+ [extracellular] + serine [cytosol] => asparagine [cytosol] + Na+ [cytosol] + serine [extracellular] | several | - | SLC7A6 or SLC1A5 | 14770309, 14770310
MAR05597 | asparagine [cytosol] + glycine [extracellular] + Na+ [extracellular] => asparagine [extracellular] + glycine [cytosol] + Na+ [cytosol] | several | - | SLC7A6 or SLC7A5 | 14770309, 14770310
MAR05756 | asparagine [extracellular] + methionine [cytosol] + Na+ [extracellular] => asparagine [cytosol] + methionine [extracellular] + Na+ [cytosol] | several | - | SLC7A6 | 14770309, 14770310
MAR05627 | asparagine [cytosol] + glutamine [extracellular] + Na+ [extracellular] => asparagine [extracellular] + glutamine [cytosol] + Na+ [cytosol] | several | - | SLC7A6 or SLC1A5 | 14770309, 14770310
MAR05757 | asparagine [extracellular] + Na+ [extracellular] + tryptophan [cytosol] => asparagine [cytosol] + Na+ [cytosol] + tryptophan [extracellular] | several | - | SLC7A6 | 14770309, 14770310
MAR05642 | asparagine [cytosol] + Na+ [extracellular] + serine [extracellular] => asparagine [extracellular] + Na+ [cytosol] + serine [cytosol] | several | - | SLC7A6 or SLC1A5 | 14770309, 14770310
MAR05758 | asparagine [extracellular] + Na+ [extracellular] + phenylalanine [cytosol] => asparagine [cytosol] + Na+ [cytosol] + phenylalanine [extracellular] | several | - | SLC7A6 | 14770309, 14770310
MAR05657 | asparagine [cytosol] + methionine [extracellular] + Na+ [extracellular] => asparagine [extracellular] + methionine [cytosol] + Na+ [cytosol] | several | - | SLC7A6 or SLC7A5 | 14770309, 14770310
MAR05759 | asparagine [extracellular] + Na+ [extracellular] + tyrosine [cytosol] => asparagine [cytosol] + Na+ [cytosol] + tyrosine [extracellular] | several | - | SLC7A6 | 14770309, 14770310
MAR05672 | asparagine [cytosol] + Na+ [extracellular] + tryptophan [extracellular] => asparagine [extracellular] + Na+ [cytosol] + tryptophan [cytosol] | several | - | SLC7A6 or SLC7A5 | 14770309, 14770310
MAR05760 | asparagine [extracellular] + cysteine [cytosol] + Na+ [extracellular] => asparagine [cytosol] + cysteine [extracellular] + Na+ [cytosol] | several | - | SLC7A6 or SLC1A5 | 14770309, 14770310
MAR05687 | asparagine [cytosol] + Na+ [extracellular] + phenylalanine [extracellular] => asparagine [extracellular] + Na+ [cytosol] + phenylalanine [cytosol] | several | - | SLC7A6 | 14770309, 14770310
MAR05761 | asparagine [extracellular] + leucine [cytosol] + Na+ [extracellular] => asparagine [cytosol] + leucine [extracellular] + Na+ [cytosol] | several | - | SLC7A6 | 14770309, 14770310
MAR05702 | asparagine [cytosol] + Na+ [extracellular] + tyrosine [extracellular] => asparagine [extracellular] + Na+ [cytosol] + tyrosine [cytosol] | several | - | SLC7A6 | 14770309, 14770310
MAR05762 | asparagine [extracellular] + Na+ [extracellular] + proline [cytosol] => asparagine [cytosol] + Na+ [cytosol] + proline [extracellular] | several | - | SLC7A6 | 14770309, 14770310
MAR05717 | asparagine [cytosol] + cysteine [extracellular] + Na+ [extracellular] => asparagine [extracellular] + cysteine [cytosol] + Na+ [cytosol] | several | - | SLC7A6 or SLC1A5 or SLC1A4 | 14770309, 14770310 Closed in the default model.
MAR05763 | asparagine [extracellular] + Na+ [extracellular] + valine [cytosol] => asparagine [cytosol] + Na+ [cytosol] + valine [extracellular] | several | - | SLC7A6 | 14770309, 14770310
MAR05732 | asparagine [cytosol] + leucine [extracellular] + Na+ [extracellular] => asparagine [extracellular] + leucine [cytosol] + Na+ [cytosol] | several | - | SLC7A6 | 14770309, 14770310
MAR05764 | asparagine [extracellular] + Na+ [extracellular] + threonine [cytosol] => asparagine [cytosol] + Na+ [cytosol] + threonine [extracellular] | several | - | SLC7A6 or SLC1A5 | 14770309, 14770310
MAR05747 | asparagine [cytosol] + Na+ [extracellular] + proline [extracellular] => asparagine [extracellular] + Na+ [cytosol] + proline [cytosol] | several | - | SLC7A6 | 14770309, 14770310
MAR05765 | asparagine [extracellular] + homoserine [cytosol] + Na+ [extracellular] => asparagine [cytosol] + homoserine [extracellular] + Na+ [cytosol] | several | - | SLC7A6 | 14770309, 14770310
MAR05778 | asparagine [cytosol] + Na+ [extracellular] + valine [extracellular] => asparagine [extracellular] + Na+ [cytosol] + valine [cytosol] | several | - | SLC7A6 | 14770309, 14770310
MAR05766 | asparagine [extracellular] + isoleucine [cytosol] + Na+ [extracellular] => asparagine [cytosol] + isoleucine [extracellular] + Na+ [cytosol] | several | - | SLC7A6 | 14770309, 14770310
MAR05793 | asparagine [cytosol] + Na+ [extracellular] + threonine [extracellular] => asparagine [extracellular] + Na+ [cytosol] + threonine [cytosol] | several | - | SLC7A6 or SLC1A5 | 14770309, 14770310
MAR05882 | asparagine [extracellular] + lysine [cytosol] + Na+ [extracellular] => asparagine [cytosol] + lysine [extracellular] + Na+ [cytosol] | several | - | SLC7A6 | 14770309, 14770310
MAR05808 | asparagine [cytosol] + homoserine [extracellular] + Na+ [extracellular] => asparagine [extracellular] + homoserine [cytosol] + Na+ [cytosol] | several | - | SLC7A6 | 14770309, 14770310
MAR05884 | asparagine [extracellular] + Na+ [extracellular] + ornithine [cytosol] => asparagine [cytosol] + Na+ [cytosol] + ornithine [extracellular] | several | - | SLC7A6 | 14770309, 14770310
MAR05823 | asparagine [cytosol] + isoleucine [extracellular] + Na+ [extracellular] => asparagine [extracellular] + isoleucine [cytosol] + Na+ [cytosol] | several | - | SLC7A6 | 14770309, 14770310
MAR05885 | asparagine [extracellular] + histidine [cytosol] + Na+ [extracellular] => asparagine [cytosol] + histidine [extracellular] + Na+ [cytosol] | several | - | SLC7A6 | 14770309, 14770310
MAR05918 | asparagine [cytosol] + lysine [extracellular] => asparagine [extracellular] + lysine [cytosol] | several | - | SLC7A9 and SLC7A6 and SLC3A1 | 14770309, 14770310 Closed in the default model.
MAR05886 | asparagine [extracellular] + citrulline [cytosol] + Na+ [extracellular] => asparagine [cytosol] + citrulline [extracellular] + Na+ [cytosol] | several | - | SLC7A6 | 14770309, 14770310
MAR05950 | asparagine [cytosol] + ornithine [extracellular] => asparagine [extracellular] + ornithine [cytosol] | several | - | SLC7A9 and SLC7A6 and SLC3A1 | 14770309, 14770310 Closed in the default model.
MAR06382 | asparagine [extracellular] + H+ [cytosol] + Na+ [extracellular] => asparagine [cytosol] + H+ [extracellular] + Na+ [cytosol] | several | - | SLC38A5 or SLC38A1 or SLC38A2 or SLC38A4 or SLC6A14 | 12845534 Closed in the default model.
MAR05966 | asparagine [cytosol] + histidine [extracellular] => asparagine [extracellular] + histidine [cytosol] | several | - | SLC7A9 and SLC7A6 and SLC3A1 | 14770309, 14770310 Closed in the default model.
MAR06865: Transport of L-Asparagine by Atb0 Transporter | asparagine [extracellular] + chloride [extracellular] + 2 Na+ [extracellular] => asparagine [cytosol] + chloride [cytosol] + 2 Na+ [cytosol] | several | - | SLC6A14 | 18195088 Closed in the default model.
MAR05982 | asparagine [cytosol] + citrulline [extracellular] => asparagine [extracellular] + citrulline [cytosol] | several | - | SLC7A9 and SLC7A6 and SLC3A1 | 14770309, 14770310 Closed in the default model.
MAR09872: Asparagine Transport by B0At3 | asparagine [extracellular] + chloride [extracellular] + Na+ [extracellular] => asparagine [cytosol] + chloride [cytosol] + Na+ [cytosol] | several | - | CLTRN and SLC6A18 | - Closed in the default model.
MAR05096 | asparagine [cytosol] => asparagine [mitochondria] | several | - | - | 11452978 Closed in the default model.
MAR04849 | citrulline [cytosol] => citrulline [extracellular] | several | - | SLC7A2 | 14770310, 11004451, 15465786, 16082501, 17466261, 7718542, 10049700, 10072483, 10391915, 10574970, 11311135, 11389679, 11557028, 11564694, 11742812, 11827462, 12117417, 12824232, 14574404, 7690540, 9751058, 9759917, 12883891, 16288981, 1904693, 4424190, 6432599, 9868191 Closed in the default model.
MAR04995 | citrulline [extracellular] + H+ [extracellular] + ornithine [cytosol] => citrulline [cytosol] + H+ [cytosol] + ornithine [extracellular] | several | - | - | 14770309, 14770310 Closed in the default model.
MAR05581 | citrulline [cytosol] + lysine [extracellular] <=> citrulline [extracellular] + lysine [cytosol] | several | - | SLC7A6 or SLC7A5 | 14770309, 14770310
MAR05586 | citrulline [cytosol] + histidine [extracellular] <=> citrulline [extracellular] + histidine [cytosol] | several | - | SLC7A6 or SLC7A5 | 14770309, 14770310
MAR05971 | citrulline [extracellular] + glycine [cytosol] => citrulline [cytosol] + glycine [extracellular] | several | - | SLC7A9 and SLC7A6 and SLC3A1 | 14770309, 14770310 Closed in the default model.
MAR05831 | citrulline [cytosol] + glycine [extracellular] + Na+ [extracellular] => citrulline [extracellular] + glycine [cytosol] + Na+ [cytosol] | several | - | SLC7A6 | 14770309, 14770310
MAR05973 | citrulline [extracellular] + glutamine [cytosol] => citrulline [cytosol] + glutamine [extracellular] | several | - | SLC7A9 and SLC7A6 and SLC3A1 | 14770309, 14770310 Closed in the default model.
MAR05841 | citrulline [cytosol] + glutamine [extracellular] + Na+ [extracellular] => citrulline [extracellular] + glutamine [cytosol] + Na+ [cytosol] | several | - | SLC7A6 | 14770309, 14770310
MAR05974 | citrulline [extracellular] + serine [cytosol] => citrulline [cytosol] + serine [extracellular] | several | - | SLC7A9 and SLC7A6 and SLC3A1 | 14770309, 14770310 Closed in the default model.
MAR05846 | citrulline [cytosol] + Na+ [extracellular] + serine [extracellular] => citrulline [extracellular] + Na+ [cytosol] + serine [cytosol] | several | - | SLC7A6 | 14770309, 14770310
MAR05975 | citrulline [extracellular] + methionine [cytosol] => citrulline [cytosol] + methionine [extracellular] | several | - | SLC7A9 and SLC7A6 and SLC3A1 | 14770309, 14770310 Closed in the default model.
MAR05851 | citrulline [cytosol] + methionine [extracellular] + Na+ [extracellular] => citrulline [extracellular] + methionine [cytosol] + Na+ [cytosol] | several | - | SLC7A6 | 14770309, 14770310
MAR05976 | citrulline [extracellular] + tryptophan [cytosol] => citrulline [cytosol] + tryptophan [extracellular] | several | - | SLC7A9 and SLC7A6 and SLC3A1 | 14770309, 14770310 Closed in the default model.
MAR05856 | citrulline [cytosol] + Na+ [extracellular] + tryptophan [extracellular] => citrulline [extracellular] + Na+ [cytosol] + tryptophan [cytosol] | several | - | SLC7A6 | 14770309, 14770310
MAR05977 | citrulline [extracellular] + phenylalanine [cytosol] => citrulline [cytosol] + phenylalanine [extracellular] | several | - | SLC7A9 and SLC7A6 and SLC3A1 | 14770309, 14770310 Closed in the default model.
MAR05861 | citrulline [cytosol] + Na+ [extracellular] + phenylalanine [extracellular] => citrulline [extracellular] + Na+ [cytosol] + phenylalanine [cytosol] | several | - | SLC7A6 | 14770309, 14770310
MAR05978 | citrulline [extracellular] + tyrosine [cytosol] => citrulline [cytosol] + tyrosine [extracellular] | several | - | SLC7A9 and SLC7A6 and SLC3A1 | 14770309, 14770310 Closed in the default model.
MAR05866 | citrulline [cytosol] + Na+ [extracellular] + tyrosine [extracellular] => citrulline [extracellular] + Na+ [cytosol] + tyrosine [cytosol] | several | - | SLC7A6 | 14770309, 14770310
MAR05979 | citrulline [extracellular] + cysteine [cytosol] => citrulline [cytosol] + cysteine [extracellular] | several | - | SLC7A9 and SLC7A6 and SLC3A1 | 14770309, 14770310 Closed in the default model.
MAR05871 | citrulline [cytosol] + cysteine [extracellular] + Na+ [extracellular] => citrulline [extracellular] + cysteine [cytosol] + Na+ [cytosol] | several | - | SLC7A6 | 14770309, 14770310
MAR05980 | citrulline [extracellular] + leucine [cytosol] => citrulline [cytosol] + leucine [extracellular] | several | - | SLC7A9 and SLC7A6 and SLC3A1 | 14770309, 14770310 Closed in the default model.
MAR05876 | citrulline [cytosol] + leucine [extracellular] + Na+ [extracellular] => citrulline [extracellular] + leucine [cytosol] + Na+ [cytosol] | several | - | SLC7A6 | 14770309, 14770310
MAR05981 | citrulline [extracellular] + proline [cytosol] => citrulline [cytosol] + proline [extracellular] | several | - | SLC7A9 and SLC7A6 and SLC3A1 | 14770309, 14770310 Closed in the default model.
MAR05881 | citrulline [cytosol] + Na+ [extracellular] + proline [extracellular] => citrulline [extracellular] + Na+ [cytosol] + proline [cytosol] | several | - | SLC7A6 | 14770309, 14770310
MAR05983 | citrulline [extracellular] + valine [cytosol] => citrulline [cytosol] + valine [extracellular] | several | - | SLC7A9 and SLC7A6 and SLC3A1 | 14770309, 14770310 Closed in the default model.
MAR05891 | citrulline [cytosol] + Na+ [extracellular] + valine [extracellular] => citrulline [extracellular] + Na+ [cytosol] + valine [cytosol] | several | - | SLC7A6 | 14770309, 14770310
MAR05984 | citrulline [extracellular] + threonine [cytosol] => citrulline [cytosol] + threonine [extracellular] | several | - | SLC7A9 and SLC7A6 and SLC3A1 | 14770309, 14770310 Closed in the default model.
MAR05896 | citrulline [cytosol] + Na+ [extracellular] + threonine [extracellular] => citrulline [extracellular] + Na+ [cytosol] + threonine [cytosol] | several | - | SLC7A6 | 14770309, 14770310
MAR05985 | citrulline [extracellular] + homoserine [cytosol] => citrulline [cytosol] + homoserine [extracellular] | several | - | SLC7A9 and SLC7A6 and SLC3A1 | 14770309, 14770310 Closed in the default model.
MAR05901 | citrulline [cytosol] + homoserine [extracellular] + Na+ [extracellular] => citrulline [extracellular] + homoserine [cytosol] + Na+ [cytosol] | several | - | SLC7A6 | 14770309, 14770310
MAR05986 | citrulline [extracellular] + isoleucine [cytosol] => citrulline [cytosol] + isoleucine [extracellular] | several | - | SLC7A9 and SLC7A6 and SLC3A1 | 14770309, 14770310 Closed in the default model.
MAR05906 | citrulline [cytosol] + isoleucine [extracellular] + Na+ [extracellular] => citrulline [extracellular] + isoleucine [cytosol] + Na+ [cytosol] | several | - | SLC7A6 | 14770309, 14770310
MAR05092 | isoleucine [cytosol] => isoleucine [extracellular] | several | - | (SLC7A8 and SLC3A2) or SLC7A2 or SLC7A5 or SLC36A1 or SLC7A1 or SLC43A1 or SLC7A7 or SLC7A3 or SLC43A2 | 12930836, 16288981, 911815, 10049700, 10574970, 11389679, 11557028, 11564694, 12824232, 14574404 Closed in the default model.
MAR05316 | isoleucine [extracellular] + Na+ [extracellular] => isoleucine [cytosol] + Na+ [cytosol] | several | - | SLC6A15 or SLC6A19 or SLC6A14 | 12930836, 17322374 Closed in the default model.
MAR05472 | glycine [cytosol] + isoleucine [extracellular] <=> glycine [extracellular] + isoleucine [cytosol] | several | - | SLC7A5 | 14770309, 14770310
MAR05320 | glycine [extracellular] + Na+ [extracellular] => glycine [cytosol] + Na+ [cytosol] | several | - | SLC38A1 or SLC38A2 or SLC38A4 or SLC6A19 or SLC6A14 | 12845534, 10823827, 11452978, 15632147 Closed in the default model.
MAR05460 | glycine [cytosol] + serine [extracellular] <=> glycine [extracellular] + serine [cytosol] | several | - | SLC7A5 or SLC7A10 or SLC3A2 | 14770309, 14770310
MAR05462 | glycine [cytosol] + tryptophan [extracellular] <=> glycine [extracellular] + tryptophan [cytosol] | several | - | SLC7A5 | 14770309, 14770310
MAR05463 | glycine [cytosol] + phenylalanine [extracellular] <=> glycine [extracellular] + phenylalanine [cytosol] | several | - | SLC7A5 | 14770309, 14770310
MAR05464 | glycine [cytosol] + tyrosine [extracellular] <=> glycine [extracellular] + tyrosine [cytosol] | several | - | SLC7A5 | 14770309, 14770310
MAR05466 | glycine [cytosol] + leucine [extracellular] <=> glycine [extracellular] + leucine [cytosol] | several | - | SLC7A5 | 14770309, 14770310
MAR05467 | glycine [cytosol] + proline [extracellular] <=> glycine [extracellular] + proline [cytosol] | several | - | SLC7A5 | 14770309, 14770310
MAR05469 | glycine [cytosol] + valine [extracellular] <=> glycine [extracellular] + valine [cytosol] | several | - | SLC7A5 | 14770309, 14770310
MAR05470 | glycine [cytosol] + threonine [extracellular] <=> glycine [extracellular] + threonine [cytosol] | several | - | SLC7A5 or SLC7A10 or SLC3A2 | 14770309, 14770310
MAR05471 | glycine [cytosol] + homoserine [extracellular] <=> glycine [extracellular] + homoserine [cytosol] | several | - | SLC7A5 | 14770309, 14770310